Cardiolipin Biosynthesis CL(18:3(6Z,9Z,12Z)/20:0/20:3(8Z,11Z,14Z)/20:4(8Z,11Z,14Z,17Z)) (SMP0086465, PW087484)

Organism: Caenorhabditis elegans
Category: Metabolic

Summary:
Cardiolipin (CL) is an important component of the inner mitochondrial membrane where it constitutes about 20% of the total lipid composition. It is essential for the optimal function of numerous enzymes that are involved in mitochondrial energy metabolism (Wikipedia). Cardiolipin biosynthesis occurs mainly in the mitochondria, but there also exists an alternative synthesis route for CDP-diacylglycerol that takes place in the endoplasmic reticulum. This second route may supplement this pathway. All membrane-localized enzymes are coloured dark green in the image. First, dihydroxyacetone phosphate (or glycerone phosphate) from glycolysis is used by the cytosolic enzyme glycerol-3-phosphate dehydrogenase [NAD(+)] to synthesize sn-glycerol 3-phosphate. Second, the mitochondrial outer membrane enzyme glycerol-3-phosphate acyltransferase esterifies an acyl-group to the sn-1 position of sn-glycerol 3-phosphate to form 1-acyl-sn-glycerol 3-phosphate (lysophosphatidic acid or LPA). Third, the enzyme 1-acyl-sn-glycerol-3-phosphate acyltransferase converts LPA into phosphatidic acid (PA or 1,2-diacyl-sn-glycerol 3-phosphate) by esterifying an acyl-group to the sn-2 position of the glycerol backbone. PA is then transferred to the inner mitochondrial membrane to continue cardiolipin synthesis. Fourth, magnesium-dependent phosphatidate cytidylyltransferase catalyzes the conversion of PA into CDP-diacylglycerol. Fifth, CDP-diacylglycerol--glycerol-3-phosphate 3-phosphatidyltransferase synthesizes phosphatidylglycerophosphate (PGP). Sixth, phosphatidylglycerophosphatase and protein-tyrosine phosphatase dephosphorylates PGP to form phosphatidylglycerol (PG). Last, cardiolipin synthase catalyzes the synthesis of cardiolipin by transferring a phosphatidyl group from a second CDP-diacylglycerol to PG.

Reactions:
1. NADH + Dihydroxyacetone phosphate + Hydrogen Ion => NAD + Glycerol 3-phosphate; catalyst: Glycerol-3-phosphate dehydrogenase [NAD(+)], cytoplasmic (gpdh-2)
2. gamma-Linolenoyl-CoA + Glycerol 3-phosphate => Coenzyme A + LPA(18:3(6Z,9Z,12Z)/0:0); catalyst: Probable glycerol-3-phosphate acyltransferase, mitochondrial (acl-6)
3. Eicosanoyl-CoA + LPA(18:3(6Z,9Z,12Z)/0:0) => Coenzyme A + PA(18:3(6Z,9Z,12Z)/20:0); catalyst: Putative 1-acyl-sn-glycerol-3-phosphate acyltransferase acl-1 (acl-1)
4. Transport: PA(18:3(6Z,9Z,12Z)/20:0) [Mitochondrial Outer Membrane] => PA(18:3(6Z,9Z,12Z)/20:0) [Mitochondrial Inner Membrane]
5. Cytidine triphosphate + PA(18:3(6Z,9Z,12Z)/20:0) => CDP-DG(18:3(6Z,9Z,12Z)/20:0) + Pyrophosphate; catalyst: Phosphatidate cytidylyltransferase (cdgs-1); EC 2.7.7.41
6. CDP-DG(18:3(6Z,9Z,12Z)/20:0) + Glycerol 3-phosphate => Cytidine monophosphate + PGP(18:3(6Z,9Z,12Z)/20:0); catalyst: CDP-diacylglycerol--glycerol-3-phosphate 3-phosphatidyltransferase (pgs-1); EC 2.7.8.5
7. Water + PGP(18:3(6Z,9Z,12Z)/20:0) => Phosphate + PG(18:3(6Z,9Z,12Z)/20:0); catalyst: Uncharacterized protein (F13D11.3)
8. CDP-DG(20:3(8Z,11Z,14Z)/20:4(8Z,11Z,14Z,17Z)) + PG(18:3(6Z,9Z,12Z)/20:0) => Cytidine monophosphate + CL(18:3(6Z,9Z,12Z)/20:0/20:3(8Z,11Z,14Z)/20:4(8Z,11Z,14Z,17Z)); catalyst: Probable cardiolipin synthase (CMP-forming) (crls-1)

Linked pathways:
Glycolysis via Dihydroxyacetone phosphate

Proteins:
Probable glycerol-3-phosphate dehydrogenase 2 (gpdh-2, P34517); Probable cardiolipin synthase (CMP-forming) (crls-1, O01916); Uncharacterized protein (F13D11.3, Q19388); CDP-diacylglycerol--glycerol-3-phosphate 3-phosphatidyltransferase (pgs-1, Q9BL79); Phosphatidate cytidylyltransferase (cdgs-1, P53439); Putative 1-acyl-sn-glycerol-3-phosphate acyltransferase acl-1 (acl-1, Q93841); Probable glycerol-3-phosphate acyltransferase, mitochondrial (acl-6, Q22949)

Metabolites:
CDP-DG(18:3(6Z,9Z,12Z)/20:0); CDP-DG(20:3(8Z,11Z,14Z)/20:4(8Z,11Z,14Z,17Z)); CL(18:3(6Z,9Z,12Z)/20:0/20:3(8Z,11Z,14Z)/20:4(8Z,11Z,14Z,17Z)); Coenzyme A; Cytidine monophosphate; Cytidine triphosphate; Dihydroxyacetone phosphate; Eicosanoyl-CoA; Glycerol 3-phosphate; Hydrogen Ion; LPA(18:3(6Z,9Z,12Z)/0:0); NAD; NADH; PA(18:3(6Z,9Z,12Z)/20:0); PG(18:3(6Z,9Z,12Z)/20:0); PGP(18:3(6Z,9Z,12Z)/20:0); Phosphate; Pyrophosphate; Water; gamma-Linolenoyl-CoA